One subsystem of genericHuman (SysBioChalmers/LiverCellMetabolismSimulation), a genome-scale metabolic model of Homo sapiens: 21 reactions and 20 genes.

- AMP + phytanoyl-CoA + PPi <=> ATP + CoA + phytanic acid in the cytosol. HMR_3480 (EC 6.2.1.24), encoded by SLC27A2.
- AMP + phytanoyl-CoA + PPi <=> ATP + CoA + phytanic acid in the compartment p. HMR_3482 (EC 6.2.1.24), encoded by SLC27A2.
- AKG + O2 + phytanoyl-CoA => 2-hydroxyphytanoyl-CoA + CO2 + succinate in the compartment p. HMR_3484 (EC 1.14.11.18), encoded by PHYH.
- 2-hydroxyphytanoyl-CoA => 2(S)-pristanal + formyl-CoA in the compartment p. HMR_3486 (EC 4.1.-.-), encoded by HACL1 or KRTAP11-1.
- 2(S)-pristanal + H2O + NAD+ => (2R,6S,10S)-pristanate + H+ + NADH in the compartment p. HMR_3488 (EC 1.14.11.18), encoded by PHYH.
- (2R,6S,10S)-pristanate + ATP + CoA <=> (2S)-pristanoyl-CoA + AMP + PPi in the compartment p. HMR_3489 (EC 6.2.1.3), encoded by ACSL4 or ACSBG1 or ACOT2 or ACSL3 or ACSBG2 or SLC27A2 or ACSL1 or ACSL6 or ACOT4 or ACSL5.
- (2R)-pristanoyl-CoA <=> (2S)-pristanoyl-CoA in the compartment p. Alpha-Methylacyl Coenzyme A Racemase (EC 5.1.99.4), encoded by AMACR.
- (2S)-pristanoyl-CoA + O2 => H2O2 + trans-2,3-dehydropristanoyl-CoA in the compartment p. HMR_3498 (EC 1.3.3.6), encoded by ACOX3 or ACOX1.
- H2O + trans-2,3-dehydropristanoyl-CoA => 3-hydroxypristanoyl-CoA in the compartment p. HMR_3501 (EC 4.2.1.17), encoded by EHHADH.
- 3-hydroxypristanoyl-CoA + NAD+ => 3-ketopristanoyl-CoA + H+ + NADH in the compartment p. HMR_3503 (EC 1.1.1.35, 1.1.1.211), encoded by EHHADH or HSD17B4.
- 3-ketopristanoyl-CoA + CoA => 4,8,12-trimethyltridecanoyl-CoA + propanoyl-CoA in the compartment p. 4, 8, 12-Trimethyltridecanoyl Coenzyme A:Propanoyl Coenzyme A C2-4, 8, 12-Trimethyltridecanoyltransferase (EC 2.3.1.154), encoded by ACAA1 or MYO5B.
- 4,8,12-trimethyltridecanoyl-CoA + O2 => (4R,8R,12R)-trimethyl-(2E)-tridecenoyl-CoA + H2O2 in the compartment p. HMR_3506 (EC 1.3.3.6), encoded by ACOX3 or ACOX1.
- (4R,8R,12R)-trimethyl-(2E)-tridecenoyl-CoA + H2O => 3(R)-hydroxy-(4R,8R,12R)-trimethyl-tridecanoyl-CoA in the compartment p. HMR_3508 (EC 4.2.1.17), encoded by EHHADH.
- 3(R)-hydroxy-(4R,8R,12R)-trimethyl-tridecanoyl-CoA + NAD+ => 3-oxo-(4R,8R,12R)-trimethyl-tridecanoyl-CoA + H+ + NADH in the compartment p. HMR_3509 (EC 1.1.1.35, 1.1.1.211), encoded by EHHADH or HSD17B4.
- 3-oxo-(4R,8R,12R)-trimethyl-tridecanoyl-CoA + CoA => (2R,6R,10R)-trimethyl-hendecanoyl-CoA + acetyl-CoA in the compartment p. HMR_3510 (EC 2.3.1.16), encoded by ACAA1 or MYO5B.
- (2R,6R,10R)-trimethyl-hendecanoyl-CoA => (2S,6R,10R)-trimethyl-hendecanoyl-CoA in the compartment p. HMR_3511 (EC 5.1.99.4), encoded by AMACR.
- (2S,6R,10R)-trimethyl-hendecanoyl-CoA + O2 => (2S,6R,10R)-trimethyl-(2E)-hendecenoyl-CoA + H2O2 in the compartment p. HMR_3512 (EC 1.3.3.6), encoded by ACOX3 or ACOX1.
- (2S,6R,10R)-trimethyl-(2E)-hendecenoyl-CoA + H2O => 3(R)-hydroxy-(2S,6R,10)-trimethyl-hendecanoyl-CoA in the compartment p. HMR_3513 (EC 4.2.1.17), encoded by EHHADH.
- 3(R)-hydroxy-(2S,6R,10)-trimethyl-hendecanoyl-CoA + NAD+ => 3-oxo-(2S,6R,10R)-trimethyl-hendecanoyl-CoA + H+ + NADH in the compartment p. HMR_3514 (EC 1.1.1.35, 1.1.1.211), encoded by EHHADH or HSD17B4.
- 3-oxo-(2S,6R,10R)-trimethyl-hendecanoyl-CoA + CoA => 4(R),8-dimethyl-nonanoyl-CoA + propanoyl-CoA in the compartment p. HMR_3515 (EC 2.3.1.154), encoded by ACAA1 or MYO5B.
- (2R)-pristanoyl-CoA + AMP + PPi <=> ATP + CoA + pristanic acid in the compartment p. HMR_3493 (EC 6.2.1.-), encoded by SLC27A2.

Subsystem: Beta oxidation of phytanic acid (peroxisomal)